De Novo Triacylglycerol Biosynthesis TG(10:0/8:0/i-20:0) (SMP0108759, PW109801)

Organism: Bos taurus
Category: Metabolic
Propagated by homology from PW032817

Description:
A triglyceride (TG, triacylglycerol, TAG, or triacylglyceride) is an ester derived from glycerol and three fatty acids. Triglycerides are the main constituents of body fat in humans and other animals, as well as vegetable fat. They are also present in the blood to enable the bidirectional transference of adipose fat and blood glucose from the liver, and are a major component of human skin oils (Wikipedia). De novo biosynthesis of triglycerides is also known as the phosphatidic acid pathway, and it is mainly associated with the liver and adipose tissue. All membrane-localized enzymes are coloured dark green in the image. First, dihydroxyacetone phosphate (or glycerone phosphate) from glycolysis is used by the cytosolic enzyme glycerol-3-phosphate dehydrogenase [NAD(+)] to synthesize sn-glycerol 3-phosphate. Second, the mitochondrial outer membrane enzyme glycerol-3-phosphate acyltransferase esterifies an acyl-group to the sn-1 position of sn-glycerol 3-phosphate to form 1-acyl-sn-glycerol 3-phosphate (lysophosphatidic acid or LPA). The next three steps are localized to the endoplasmic reticulum membrane. The enzyme 1-acyl-sn-glycerol-3-phosphate acyltransferase converts LPA into phosphatidic acid (1,2-diacyl-sn-glycerol 3-phosphate) by esterifying an acyl-group to the sn-2 position of the glycerol backbone. Next, magnesium-dependent phosphatidate phosphatase catalyzes the conversion of phosphatidic acid into diacylglycerol. Last, the enzyme diacylglycerol O-acyltransferase synthesizes triacylglycerol from diacylglycerol and a fatty acyl-CoA.

Proteins:
Glycerol-3-phosphate dehydrogenase [NAD(+)], cytoplasmic (GPD1, Q5EA88); Dihydroxyacetone phosphate acyltransferase (GNPAT, A4IF87); Lipin 1 (LPIN1, E1BPE8); Diacylglycerol O-acyltransferase 1 (DGAT1, Q8MK44); 1-acyl-sn-glycerol-3-phosphate acyltransferase alpha (AGPAT1, Q95JH2)

Metabolites:
Coenzyme A; DG(10:0/8:0/0:0); Decanoyl-CoA; Dihydroxyacetone phosphate; Glycerol 3-phosphate; Hydrogen Ion; Isoeicosanoyl-CoA; LPA(10:0/0:0); NAD; NADH; Octanoyl-CoA; PA(10:0/8:0); Phosphate; TG(10:0/8:0/i-20:0); Water

Reactions and transport:
1. NADH + Dihydroxyacetone phosphate + Hydrogen Ion => NAD + Glycerol 3-phosphate; enzyme: Glycerol-3-phosphate dehydrogenase [NAD(+)], cytoplasmic (GPD1)
2. Decanoyl-CoA + Glycerol 3-phosphate => Coenzyme A + LPA(10:0/0:0); enzyme: Dihydroxyacetone phosphate acyltransferase (GNPAT)
3. Transport: LPA(10:0/0:0) [Mitochondrial Outer Membrane] => LPA(10:0/0:0) [Endoplasmic Reticulum Membrane]
4. LPA(10:0/0:0) + Octanoyl-CoA => Coenzyme A + PA(10:0/8:0); enzyme: 1-acyl-sn-glycerol-3-phosphate acyltransferase alpha (AGPAT1)
5. Water + PA(10:0/8:0) => DG(10:0/8:0/0:0) + Phosphate; enzyme: Lipin 1 (LPIN1)
6. DG(10:0/8:0/0:0) + Isoeicosanoyl-CoA => Coenzyme A + TG(10:0/8:0/i-20:0); enzyme: Diacylglycerol O-acyltransferase 1 (DGAT1)

Linked pathways:
Glycolysis via Dihydroxyacetone phosphate

References:
PMID 8944226